Cardiolipin Biosynthesis CL(14:0/i-14:0/a-15:0/24:0) (SMP0203112, PW204805)

Organism: Homo sapiens
Category: Metabolic

Reactions among these elements
1. Dihydroxyacetone phosphate + NADH => Glycerol 3-phosphate + NAD; enzyme: Glycerol-3-phosphate dehydrogenase [NAD(+)], cytoplasmic (GPD1)
2. Tetradecanoyl-CoA  + Glycerol 3-phosphate => Coenzyme A + LysoPA(14:0/0:0); enzyme: Glycerol-3-phosphate acyltransferase (GPAM), glycerol-3-phosphate acyltransferase

Proteins
Glycerol-3-phosphate dehydrogenase [NAD(+)], cytoplasmic (GPD1, P21695); 1-Acyl-sn-glycerol-3-phosphate acyltransferase epsilon (AGPAT5, Q9NUQ2); Phosphatidate cytidylyltransferase 2 (CDS2, O95674); CDP-diacylglycerol--glycerol-3-phosphate 3-phosphatidyltransferase, mitochondrial (PGS1, Q32NB8); Phosphatidylglycerophosphatase and protein-tyrosine phosphatase 1 (PTPMT1, Q8WUK0); Cardiolipin synthase (CRLS1, Q9UJA2); Glycerol-3-phosphate acyltransferase

Genes in the diagram
GPAM

Metabolites
Coenzyme A; Cytidine monophosphate; Cytidine triphosphate; Dihydroxyacetone phosphate; Glycerol 3-phosphate; Hydrogen Ion; Isotetradecanoyl-CoA; LysoPA(14:0/0:0); NAD; NADH; PG(16:0/16:0); Phosphate; Pyrophosphate; Tetradecanoyl-CoA ; Water

Description
Cardiolipin (CL) is an important component of the inner mitochondrial membrane where it constitutes about 20% of the total lipid composition. It is essential for the optimal function of numerous enzymes that are involved in mitochondrial energy metabolism (Wikipedia). Cardiolipin biosynthesis occurs mainly in the mitochondria, but there also exists an alternative synthesis route for CDP-diacylglycerol that takes place in the endoplasmic reticulum. This second route may supplement this pathway. All membrane-localized enzymes are coloured dark green in the image. First, dihydroxyacetone phosphate (or glycerone phosphate) from glycolysis is used by the cytosolic enzyme glycerol-3-phosphate dehydrogenase [NAD(+)] to synthesize sn-glycerol 3-phosphate. Second, the mitochondrial outer membrane enzyme glycerol-3-phosphate acyltransferase esterifies an acyl-group to the sn-1 position of sn-glycerol 3-phosphate to form 1-acyl-sn-glycerol 3-phosphate (lysophosphatidic acid or LPA). Third, the enzyme 1-acyl-sn-glycerol-3-phosphate acyltransferase converts LPA into phosphatidic acid (PA or 1,2-diacyl-sn-glycerol 3-phosphate) by esterifying an acyl-group to the sn-2 position of the glycerol backbone. PA is then transferred to the inner mitochondrial membrane to continue cardiolipin synthesis. Fourth, magnesium-dependent phosphatidate cytidylyltransferase catalyzes the conversion of PA into CDP-diacylglycerol. Fifth, CDP-diacylglycerol--glycerol-3-phosphate 3-phosphatidyltransferase synthesizes phosphatidylglycerophosphate (PGP). Sixth, phosphatidylglycerophosphatase and protein-tyrosine phosphatase dephosphorylates PGP to form phosphatidylglycerol (PG). Last, cardiolipin synthase catalyzes the synthesis of cardiolipin by transferring a phosphatidyl group from a second CDP-diacylglycerol to PG. It requires a divalent metal cation cofactor.

References
PMID 16678169, PMID 21173190, PMID 22409430, PMID 18238778, PMID 16460752, PMID 24549054, PMID 7772607, PMID 14702039, PMID 17974005